output_orthofinder_from_IAI1 (PaulineGHG/aucomana): lipid A-core biosynthesis (E. coli K-12)
Organism: an organism or community that the file does not name
3 reactions and 4 genes.

- heptosyl-Kdo2-lipid A + ADP-L-glycero-β-D-manno-heptose → H+ + (heptosyl)2-Kdo2-lipid A + ADP in the cytosol. ADP-heptose:LPS heptosyltransferase II, encoded by (LF82_1847) or (LF82_1850).
- glucosyl-(heptosyl)2-Kdo2-lipid A + ATP → H+ + glucosyl-(heptosyl)2-Kdo2-lipid A-phosphate + ADP in the cytosol. kinase that phosphorylates core heptose of lipopolysaccharide, encoded by LF82_1853.
- UDP-α-D-glucose + galactosyl-(1→6)-glucosyl-(1→3)-(heptosyl)3-Kdo2-lipid A-bisphosphate → galactosyl-(glucosyl)2-(heptosyl)3-Kdo2-lipid A-bisphosphate + UDP + H+ in the cytosol. UDP-glucose:(Glucosyl) LPS alpha1, 3-glucosyltransferase, encoded by LF82_563.

Genes: LF82_1847, LF82_1850, LF82_1853, LF82_563